A KEGG organism pathway
Organism: Maribacter cobaltidurans (Prokaryotes > Bacteria > Bacteroidota > Maribacter) (part 2 of 7)
Genes are placed on KEGG's reference pathway by orthology. The organism may not use every step.

Reaction sequence 8:
5) N-(5'-Phospho-D-1'-ribulosylformimino)-5-amino-1-(5''-phospho-D-ribosyl)-4-imidazolecarboxamide <=> D-erythro-1-(Imidazol-4-yl)glycerol 3-phosphate. N-(5'-Phospho-D-1'-ribulosylformimino)-5-amino-1-(5''-phospho-D-ribosyl)-4-imidazolecarboxamide + L-Glutamine <=> D-erythro-1-(Imidazol-4-yl)glycerol 3-phosphate + 1-(5'-Phosphoribosyl)-5-amino-4-imidazolecarboxamide + L-Glutamate (R04558, EC 4.3.2.10). Catalysed by imidazole glycerol-phosphate synthase subunit HisF: CJ263_08120, CJ263_19025; imidazole glycerol-phosphate synthase subunit HisH: hisH (CJ263_08115), hisH (CJ263_19005).
6) D-erythro-1-(Imidazol-4-yl)glycerol 3-phosphate <=> 3-(Imidazol-4-yl)-2-oxopropyl phosphate. D-erythro-1-(Imidazol-4-yl)glycerol 3-phosphate <=> 3-(Imidazol-4-yl)-2-oxopropyl phosphate + H2O (R03457, EC 4.2.1.19). Catalysed by imidazoleglycerol-phosphate dehydratase / histidinol-phosphatase: CJ263_19000.
7) 3-(Imidazol-4-yl)-2-oxopropyl phosphate <=> L-Histidinol phosphate. L-Histidinol phosphate + 2-Oxoglutarate <=> 3-(Imidazol-4-yl)-2-oxopropyl phosphate + L-Glutamate (R03243, EC 2.6.1.9). Catalysed by histidinol-phosphate aminotransferase: CJ263_09015, hisC (CJ263_11305), hisC (CJ263_18995), CJ263_20765.
8) L-Histidinol phosphate <=> L-Histidinol. L-Histidinol phosphate + H2O <=> L-Histidinol + Orthophosphate (R03013, EC 3.1.3.15). Catalysed by imidazoleglycerol-phosphate dehydratase / histidinol-phosphatase: CJ263_19000.
9) L-Histidinol <=> L-Histidinal. L-Histidinol + NAD+ <=> L-Histidinal + NADH + H+ (R03012, EC 1.1.1.23). Catalysed by histidinol dehydrogenase: hisD (CJ263_18990).
10) L-Histidinal <=> L-Histidine. L-Histidinal + H2O + NAD+ <=> L-Histidine + NADH + H+ (R01163, EC 1.1.1.23). Catalysed by histidinol dehydrogenase: hisD.

Reaction sequence 9:
1) Oxaloacetate <=> Phosphoenolpyruvate. ATP + Oxaloacetate <=> ADP + Phosphoenolpyruvate + CO2 (R00341, EC 4.1.1.49). Catalysed by phosphoenolpyruvate carboxykinase (ATP): pckA (CJ263_10010).
2) Phosphoenolpyruvate <=> 2-Phospho-D-glycerate. Reaction R00658 (CJ263_03465), as in step 9 of reaction sequence 6.
3) 2-Phospho-D-glycerate <=> 3-Phospho-D-glycerate. Reaction R01518 (CJ263_13855), as in step 8 of reaction sequence 6.
4) 3-Phospho-D-glycerate <=> 3-Phospho-D-glyceroyl phosphate. Reaction R01512 (pgk), as in step 7 of reaction sequence 6.
5) 3-Phospho-D-glyceroyl phosphate <=> D-Glyceraldehyde 3-phosphate. Reaction R01061 (gap, CJ263_17955, CJ263_11960), as in step 6 of reaction sequence 6. Alternatively: Reaction R01063 (CJ263_11960), as in step 6 of reaction sequence 6.
6) D-Glyceraldehyde 3-phosphate <=> Glycerone phosphate. Reaction R01015 (CJ263_02730), as in step 5 of reaction sequence 6.
7) Glycerone phosphate + D-Glyceraldehyde 3-phosphate <=> D-Fructose 1,6-bisphosphate. Reaction R01068 (CJ263_13730, CJ263_11955), as in step 4 of reaction sequence 6.
8) D-Fructose 1,6-bisphosphate <=> D-Fructose 6-phosphate. D-Fructose 1,6-bisphosphate + H2O <=> D-Fructose 6-phosphate + Orthophosphate (R00762, EC 3.1.3.11). Catalysed by fructose-1,6-bisphosphatase I: CJ263_05890.

Reaction sequence 10:
1) L-Aspartate <=> 4-Phospho-L-aspartate. ATP + L-Aspartate <=> ADP + 4-Phospho-L-aspartate (R00480, EC 2.7.2.4). Catalysed by aspartate kinase: CJ263_05880; bifunctional aspartokinase / homoserine dehydrogenase 1: CJ263_13140, CJ263_15195.
2) 4-Phospho-L-aspartate <=> L-Aspartate 4-semialdehyde. L-Aspartate 4-semialdehyde + Orthophosphate + NADP+ <=> 4-Phospho-L-aspartate + NADPH + H+ (R02291, EC 1.2.1.11). Catalysed by aspartate-semialdehyde dehydrogenase: CJ263_08755.
3) L-Aspartate 4-semialdehyde <=> (2S,4S)-4-Hydroxy-2,3,4,5-tetrahydrodipicolinate. L-Aspartate 4-semialdehyde + Pyruvate <=> (2S,4S)-4-Hydroxy-2,3,4,5-tetrahydrodipicolinate + H2O (R10147, EC 4.3.3.7). Catalysed by 4-hydroxy-tetrahydrodipicolinate synthase: CJ263_18155.
4) (2S,4S)-4-Hydroxy-2,3,4,5-tetrahydrodipicolinate <=> 2,3,4,5-Tetrahydrodipicolinate. 2,3,4,5-Tetrahydrodipicolinate + NAD+ + H2O <=> (2S,4S)-4-Hydroxy-2,3,4,5-tetrahydrodipicolinate + NADH + H+ (R04198, EC 1.17.1.8). Catalysed by 4-hydroxy-tetrahydrodipicolinate reductase: dapB (CJ263_00845). Alternatively: 2,3,4,5-Tetrahydrodipicolinate + NADP+ + H2O <=> (2S,4S)-4-Hydroxy-2,3,4,5-tetrahydrodipicolinate + NADPH + H+ (R04199, EC 1.17.1.8). Catalysed by 4-hydroxy-tetrahydrodipicolinate reductase: dapB.
5) 2,3,4,5-Tetrahydrodipicolinate <=> LL-2,6-Diaminoheptanedioate. LL-2,6-Diaminoheptanedioate + 2-Oxoglutarate <=> 2,3,4,5-Tetrahydrodipicolinate + L-Glutamate + H2O (R07613, EC 2.6.1.83). Catalysed by LL-diaminopimelate aminotransferase: CJ263_13355.
6) LL-2,6-Diaminoheptanedioate <=> meso-2,6-Diaminoheptanedioate (R02735, EC 5.1.1.7). Catalysed by diaminopimelate epimerase: CJ263_17965.
7) meso-2,6-Diaminoheptanedioate <=> L-Lysine. meso-2,6-Diaminoheptanedioate <=> L-Lysine + CO2 (R00451, EC 4.1.1.20). Catalysed by diaminopimelate decarboxylase: lysA (CJ263_02040).

Reaction sequence 11:
1) ADP <=> dADP. dADP + Thioredoxin disulfide + H2O <=> Thioredoxin + ADP (R02017, EC 1.17.4.1). Catalysed by ribonucleoside-diphosphate reductase alpha chain: CJ263_16465; ribonucleoside-diphosphate reductase beta chain: CJ263_16460.
2) dADP <=> dATP. ATP + dADP <=> ADP + dATP (R01137, EC 2.7.4.6). Catalysed by nucleoside-diphosphate kinase: CJ263_00915.
3) New starting compound: GDP <=> dGDP. dGDP + Thioredoxin disulfide + H2O <=> GDP + Thioredoxin (R02019, EC 1.17.4.1). Catalysed by ribonucleoside-diphosphate reductase alpha chain: CJ263_16465; ribonucleoside-diphosphate reductase beta chain: CJ263_16460.
4) dGDP <=> dGTP. ATP + dGDP <=> ADP + dGTP (R01857, EC 2.7.4.6). Catalysed by nucleoside-diphosphate kinase: CJ263_00915.
5) New starting compound: CDP <=> dCDP. dCDP + Thioredoxin disulfide + H2O <=> Thioredoxin + CDP (R02024, EC 1.17.4.1). Catalysed by ribonucleoside-diphosphate reductase alpha chain: CJ263_16465; ribonucleoside-diphosphate reductase beta chain: CJ263_16460.
6) dCDP <=> dCTP. ATP + dCDP <=> ADP + dCTP (R02326, EC 2.7.4.6). Catalysed by nucleoside-diphosphate kinase: CJ263_00915.
7) New starting compound: UDP <=> dUDP. dUDP + Thioredoxin disulfide + H2O <=> Thioredoxin + UDP (R02018, EC 1.17.4.1). Catalysed by ribonucleoside-diphosphate reductase alpha chain: CJ263_16465; ribonucleoside-diphosphate reductase beta chain: CJ263_16460.
8) dUDP <=> dUTP. ATP + dUDP <=> ADP + dUTP (R02331, EC 2.7.4.6). Catalysed by nucleoside-diphosphate kinase: CJ263_00915.

Reaction sequence 12:
1) Chorismate <=> Anthranilate. Chorismate + Ammonia <=> Anthranilate + Pyruvate + H2O (R00985, EC 4.1.3.27). Catalysed by anthranilate synthase component I: CJ263_14260; anthranilate synthase component II: CJ263_14255. Alternatively: Chorismate + L-Glutamine <=> Anthranilate + Pyruvate + L-Glutamate (R00986, EC 4.1.3.27). Catalysed by anthranilate synthase component I: CJ263_14260; anthranilate synthase component II: CJ263_14255.
2) Anthranilate <=> N-(5-Phospho-D-ribosyl)anthranilate. N-(5-Phospho-D-ribosyl)anthranilate + Diphosphate <=> Anthranilate + 5-Phospho-alpha-D-ribose 1-diphosphate (R01073, EC 2.4.2.18). Catalysed by anthranilate phosphoribosyltransferase: trpD (CJ263_14250).
3) N-(5-Phospho-D-ribosyl)anthranilate <=> 1-(2-Carboxyphenylamino)-1-deoxy-D-ribulose 5-phosphate (R03509, EC 5.3.1.24). Catalysed by phosphoribosylanthranilate isomerase: CJ263_14240.
4) 1-(2-Carboxyphenylamino)-1-deoxy-D-ribulose 5-phosphate <=> Indoleglycerol phosphate. 1-(2-Carboxyphenylamino)-1-deoxy-D-ribulose 5-phosphate <=> Indoleglycerol phosphate + CO2 + H2O (R03508, EC 4.1.1.48). Catalysed by indole-3-glycerol phosphate synthase: CJ263_14245.
5) Indoleglycerol phosphate <=> L-Tryptophan. L-Serine + Indoleglycerol phosphate <=> L-Tryptophan + D-Glyceraldehyde 3-phosphate + H2O (R02722, EC 4.2.1.20). Catalysed by tryptophan synthase alpha chain: CJ263_14225; tryptophan synthase beta chain: trpB (CJ263_14230).

Reaction sequence 13:
1) L-Aspartate <=> 4-Phospho-L-aspartate. Reaction R00480 (CJ263_05880, CJ263_13140, CJ263_15195), as in step 1 of reaction sequence 10.
2) 4-Phospho-L-aspartate <=> L-Aspartate 4-semialdehyde. Reaction R02291 (CJ263_08755), as in step 2 of reaction sequence 10.
3) L-Aspartate 4-semialdehyde <=> L-Homoserine. L-Homoserine + NAD+ <=> L-Aspartate 4-semialdehyde + NADH + H+ (R01773, EC 1.1.1.3). Catalysed by bifunctional aspartokinase / homoserine dehydrogenase 1: CJ263_13140, CJ263_15195. Alternatively: L-Homoserine + NADP+ <=> L-Aspartate 4-semialdehyde + NADPH + H+ (R01775, EC 1.1.1.3). Catalysed by bifunctional aspartokinase / homoserine dehydrogenase 1: CJ263_13140, CJ263_15195.
4) L-Homoserine <=> O-Phospho-L-homoserine. ATP + L-Homoserine <=> ADP + O-Phospho-L-homoserine (R01771, EC 2.7.1.39). Catalysed by homoserine kinase: CJ263_15190.
5) O-Phospho-L-homoserine <=> L-Threonine. O-Phospho-L-homoserine + H2O <=> L-Threonine + Orthophosphate (R01466, EC 4.2.3.1). Catalysed by threonine synthase: CJ263_02985, CJ263_15185.

Reaction sequence 14 (genes listed for only part of it):
1) Geranylgeranyl diphosphate <=> Prephytoene diphosphate. 2 Geranylgeranyl diphosphate <=> Diphosphate + Prephytoene diphosphate (R02065, EC 2.5.1.32). Catalysed by 15-cis-phytoene synthase: CJ263_01525.
2) Prephytoene diphosphate <=> 15-cis-Phytoene. Prephytoene diphosphate <=> Diphosphate + 15-cis-Phytoene (R04218, EC 2.5.1.32). Catalysed by 15-cis-phytoene synthase: CJ263_01525.
3) 15-cis-Phytoene <=> 15,9'-dicis-Phytofluene. Reaction R09653. No gene is listed for this step.
4) 15,9'-dicis-Phytofluene <=> 9,15,9'-tricis-zeta-Carotene. Reaction R09654. No gene is listed for this step.
5) 9,15,9'-tricis-zeta-Carotene <=> 9,9'-dicis-zeta-Carotene. Reaction R09655. No gene is listed for this step.
6) 9,9'-dicis-zeta-Carotene <=> 7,9,9'-tricis-Neurosporene. Reaction R09656. No gene is listed for this step.
7) 7,9,9'-tricis-Neurosporene <=> 7,9,7',9'-tetracis-Lycopene. Reaction R09658. No gene is listed for this step.
8) 7,9,7',9'-tetracis-Lycopene <=> Lycopene. Reaction R07512. No gene is listed for this step.
9) From the product of step 2: 15-cis-Phytoene <=> all-trans-Phytofluene. 15-cis-Phytoene + Acceptor <=> all-trans-Phytofluene + Reduced acceptor (R09692, EC 1.3.99.28, 1.3.99.29, 1.3.99.31). Catalysed by phytoene desaturase: CJ263_01520.
10) all-trans-Phytofluene <=> all-trans-zeta-Carotene. all-trans-Phytofluene + Acceptor <=> all-trans-zeta-Carotene + Reduced acceptor (R04787, EC 1.3.99.28, 1.3.99.29, 1.3.99.31). Catalysed by phytoene desaturase: CJ263_01520.
11) all-trans-zeta-Carotene <=> all-trans-Neurosporene. all-trans-zeta-Carotene + Reduced acceptor + Oxygen <=> all-trans-Neurosporene + 2 H2O + Acceptor (R04798, EC 1.3.99.26, 1.3.99.28, 1.3.99.31). Catalysed by phytoene desaturase: CJ263_01520.
12) all-trans-Neurosporene <=> Lycopene. all-trans-Neurosporene + Reduced acceptor + Oxygen <=> Lycopene + Acceptor + 2 H2O (R04800, EC 1.3.99.26, 1.3.99.31). Catalysed by phytoene desaturase: CJ263_01520.

Reaction sequence 15:
1) L-Glutamate <=> N-Acetyl-L-glutamate. Acetyl-CoA + L-Glutamate <=> CoA + N-Acetyl-L-glutamate (R00259, EC 2.3.1.1). Catalysed by amino-acid N-acetyltransferase: CJ263_11200.
2) N-Acetyl-L-glutamate <=> N-Acetyl-L-glutamate 5-phosphate. ATP + N-Acetyl-L-glutamate <=> ADP + N-Acetyl-L-glutamate 5-phosphate (R02649, EC 2.7.2.8). Catalysed by acetylglutamate kinase: argB (CJ263_10495).
3) N-Acetyl-L-glutamate 5-phosphate <=> N-Acetyl-L-glutamate 5-semialdehyde. N-Acetyl-L-glutamate 5-semialdehyde + Orthophosphate + NADP+ <=> N-Acetyl-L-glutamate 5-phosphate + NADPH + H+ (R03443, EC 1.2.1.38). Catalysed by N-acetyl-gamma-glutamyl-phosphate reductase: CJ263_10530.
4) N-Acetyl-L-glutamate 5-semialdehyde <=> N-Acetylornithine. N-Acetylornithine + 2-Oxoglutarate <=> N-Acetyl-L-glutamate 5-semialdehyde + L-Glutamate (R02283, EC 2.6.1.11). Catalysed by acetylornithine/N-succinyldiaminopimelate aminotransferase: CJ263_01055, CJ263_10520.
5) N-Acetylornithine <=> L-Ornithine. N-Acetylornithine + H2O <=> Acetate + L-Ornithine (R00669, EC 3.5.1.16). Catalysed by acetylornithine deacetylase: CJ263_10490.

Reaction sequence 16:
1) IMP <=> Xanthosine 5'-phosphate. IMP + NAD+ + H2O <=> Xanthosine 5'-phosphate + NADH + H+ (R01130, EC 1.1.1.205). Catalysed by IMP dehydrogenase: CJ263_02055.
2) Xanthosine 5'-phosphate <=> GMP. ATP + Xanthosine 5'-phosphate + Ammonia <=> AMP + Diphosphate + GMP (R01230, EC 6.3.5.2). Catalysed by GMP synthase (glutamine-hydrolysing): CJ263_14720. Alternatively: ATP + Xanthosine 5'-phosphate + L-Glutamine + H2O <=> AMP + Diphosphate + GMP + L-Glutamate (R01231, EC 6.3.5.2). Catalysed by GMP synthase (glutamine-hydrolysing): CJ263_14720.
3) GMP <=> GDP. ATP + GMP <=> ADP + GDP (R00332, EC 2.7.4.8). Catalysed by guanylate kinase: CJ263_07140.
4) GDP <=> GTP. ATP + GDP <=> ADP + GTP (R00330, EC 2.7.4.6). Catalysed by nucleoside-diphosphate kinase: CJ263_00915.

Reaction sequence 17:
1) UMP <=> UDP. ATP + UMP <=> ADP + UDP (R00158, EC 2.7.4.22). Catalysed by uridylate kinase: CJ263_04400.
2) UDP <=> UTP. ATP + UDP <=> ADP + UTP (R00156, EC 2.7.4.6). Catalysed by nucleoside-diphosphate kinase: CJ263_00915.
3) UTP <=> CTP. ATP + UTP + Ammonia <=> ADP + Orthophosphate + CTP (R00571, EC 6.3.4.2). Catalysed by CTP synthase: CJ263_14750. Alternatively: ATP + UTP + L-Glutamine + H2O <=> ADP + Orthophosphate + CTP + L-Glutamate (R00573, EC 6.3.4.2). Catalysed by CTP synthase: CJ263_14750.
4) CTP <=> CDP. ATP + CDP <=> ADP + CTP (R00570, EC 2.7.4.6). Catalysed by nucleoside-diphosphate kinase: CJ263_00915.

Reaction sequence 18:
1) L-Valine <=> 3-Methyl-2-oxobutanoic acid. Reaction R01214 (CJ263_02265, CJ263_20010), as in step 5 of reaction sequence 4.
2) 3-Methyl-2-oxobutanoic acid <=> 2-Dehydropantoate. 5,10-Methylenetetrahydrofolate + 3-Methyl-2-oxobutanoic acid + H2O <=> Tetrahydrofolate + 2-Dehydropantoate (R01226, EC 2.1.2.11). Catalysed by 3-methyl-2-oxobutanoate hydroxymethyltransferase: panB (CJ263_18415).
3) 2-Dehydropantoate <=> (R)-Pantoate. (R)-Pantoate + NADP+ <=> 2-Dehydropantoate + NADPH + H+ (R02472, EC 1.1.1.169). Catalysed by 2-dehydropantoate 2-reductase: CJ263_01415.
4) New starting compound: L-Aspartate <=> beta-Alanine. L-Aspartate <=> beta-Alanine + CO2 (R00489, EC 4.1.1.11). Catalysed by aspartate 1-decarboxylase: CJ263_09580.
5) (R)-Pantoate + beta-Alanine <=> Pantothenate. ATP + (R)-Pantoate + beta-Alanine <=> AMP + Diphosphate + Pantothenate (R02473, EC 6.3.2.1). Catalysed by pantoate--beta-alanine ligase: CJ263_09585.

Reaction sequence 19:
1) Pantothenate <=> D-4'-Phosphopantothenate. ATP + Pantothenate <=> ADP + D-4'-Phosphopantothenate (R03018, EC 2.7.1.33). Catalysed by type III pantothenate kinase: CJ263_10715.
2) D-4'-Phosphopantothenate <=> (R)-4'-Phosphopantothenoyl-L-cysteine. CTP + D-4'-Phosphopantothenate + L-Cysteine <=> CMP + Diphosphate + (R)-4'-Phosphopantothenoyl-L-cysteine (R04231, EC 6.3.2.5). Catalysed by phosphopantothenoylcysteine decarboxylase / phosphopantothenate---cysteine ligase: coaBC (CJ263_18170).
3) (R)-4'-Phosphopantothenoyl-L-cysteine <=> Pantetheine 4'-phosphate. (R)-4'-Phosphopantothenoyl-L-cysteine <=> Pantetheine 4'-phosphate + CO2 (R03269, EC 4.1.1.36). Catalysed by phosphopantothenoylcysteine decarboxylase / phosphopantothenate---cysteine ligase: coaBC.
4) Pantetheine 4'-phosphate <=> Dephospho-CoA. ATP + Pantetheine 4'-phosphate <=> Diphosphate + Dephospho-CoA (R03035, EC 2.7.7.3). Catalysed by pantetheine-phosphate adenylyltransferase: CJ263_14170.
5) Dephospho-CoA <=> CoA. ATP + Dephospho-CoA <=> ADP + CoA (R00130, EC 2.7.1.24). Catalysed by dephospho-CoA kinase: CJ263_18200.

Reaction sequence 20:
1) Pimeloyl-[acyl-carrier protein] <=> 8-Amino-7-oxononanoate. Pimeloyl-[acyl-carrier protein] + L-Alanine <=> 8-Amino-7-oxononanoate + Acyl-carrier protein + CO2 (R10124, EC 2.3.1.47). Catalysed by 8-amino-7-oxononanoate synthase: CJ263_09650, CJ263_16840.
2) New starting compound: Pimeloyl-CoA <=> 8-Amino-7-oxononanoate. Pimeloyl-CoA + L-Alanine <=> 8-Amino-7-oxononanoate + CoA + CO2 (R03210, EC 2.3.1.47). Catalysed by 8-amino-7-oxononanoate synthase: CJ263_09650, CJ263_16840.
3) 8-Amino-7-oxononanoate <=> 7,8-Diaminononanoate. S-Adenosyl-L-methionine + 8-Amino-7-oxononanoate <=> S-Adenosyl-4-methylthio-2-oxobutanoate + 7,8-Diaminononanoate (R03231, EC 2.6.1.62). Catalysed by adenosylmethionine---8-amino-7-oxononanoate aminotransferase: bioA (CJ263_09670).
4) 7,8-Diaminononanoate <=> Dethiobiotin. ATP + 7,8-Diaminononanoate + CO2 <=> ADP + Orthophosphate + Dethiobiotin (R03182, EC 6.3.3.3). Catalysed by dethiobiotin synthetase: bioD (CJ263_09660).
5) Dethiobiotin <=> Biotin. Dethiobiotin + Sulfur donor + 2 S-Adenosyl-L-methionine + 2 e- + 2 H+ <=> Biotin + 2 L-Methionine + 2 5'-Deoxyadenosine (R01078, EC 2.8.1.6). Catalysed by biotin synthase: bioB (CJ263_09680).

Reaction sequence 21:
1) D-Galacturonate <=> D-Tagaturonate (R01983, EC 5.3.1.12). Catalysed by glucuronate isomerase: CJ263_06560.
2) D-Tagaturonate <=> D-Altronate. D-Altronate + NAD+ <=> D-Tagaturonate + NADH + H+ (R02555, EC 1.1.1.58). Catalysed by tagaturonate reductase: CJ263_06545.
3) D-Altronate <=> 2-Dehydro-3-deoxy-D-gluconate. D-Altronate <=> 2-Dehydro-3-deoxy-D-gluconate + H2O (R01540, EC 4.2.1.7). Catalysed by altronate hydrolase: CJ263_06540.
4) 2-Dehydro-3-deoxy-D-gluconate <=> 2-Dehydro-3-deoxy-6-phospho-D-gluconate. ATP + 2-Dehydro-3-deoxy-D-gluconate <=> ADP + 2-Dehydro-3-deoxy-6-phospho-D-gluconate (R01541, EC 2.7.1.45). Catalysed by 2-dehydro-3-deoxygluconokinase: CJ263_06555.
5) 2-Dehydro-3-deoxy-6-phospho-D-gluconate <=> Pyruvate + D-Glyceraldehyde 3-phosphate. 2-Dehydro-3-deoxy-6-phospho-D-gluconate <=> D-Glyceraldehyde 3-phosphate + Pyruvate (R05605, EC 4.1.2.14). Catalysed by 2-dehydro-3-deoxyphosphogluconate aldolase / (4S)-4-hydroxy-2-oxoglutarate aldolase: CJ263_06550.

Reaction sequence 22:
1) L-Methionine <=> S-Adenosyl-L-methionine. Orthophosphate + Diphosphate + S-Adenosyl-L-methionine <=> ATP + L-Methionine + H2O (R00177, EC 2.5.1.6). Catalysed by S-adenosylmethionine synthetase: CJ263_13110.
2) S-Adenosyl-L-methionine <=> S-Adenosyl-L-homocysteine. S-Adenosyl-L-methionine + DNA cytosine <=> S-Adenosyl-L-homocysteine + 5-Methylcytosine in DNA (R04858, EC 2.1.1.37). Catalysed by DNA (cytosine-5)-methyltransferase 1: CJ263_08420, CJ263_08700, CJ263_19550.
3) S-Adenosyl-L-homocysteine <=> L-Homocysteine. S-Adenosyl-L-homocysteine + H2O <=> Adenosine + L-Homocysteine (R00192, EC 3.13.2.1). Catalysed by adenosylhomocysteinase: CJ263_09785.
4) L-Serine + L-Homocysteine <=> L-Cystathionine. L-Serine + L-Homocysteine <=> L-Cystathionine + H2O (R01290, EC 4.2.1.22). Catalysed by cystathionine beta-synthase: CJ263_00225.

Reaction sequence 23:
1) IMP <=> N6-(1,2-Dicarboxyethyl)-AMP. GTP + IMP + L-Aspartate <=> GDP + Orthophosphate + N6-(1,2-Dicarboxyethyl)-AMP (R01135, EC 6.3.4.4). Catalysed by adenylosuccinate synthase: CJ263_01025.
2) N6-(1,2-Dicarboxyethyl)-AMP <=> AMP. N6-(1,2-Dicarboxyethyl)-AMP <=> Fumarate + AMP (R01083, EC 4.3.2.2). Catalysed by adenylosuccinate lyase: CJ263_17760.
3) AMP <=> ADP. ATP + AMP <=> 2 ADP (R00127, EC 2.7.4.3). Catalysed by adenylate kinase: CJ263_03785.
4) ADP <=> ATP. ATP + NDP <=> ADP + Nucleoside triphosphate (R00331, EC 2.7.4.6). Catalysed by nucleoside-diphosphate kinase: CJ263_00915.

Reaction sequence 24:
1) D-Ribulose 5-phosphate <=> D-Arabinose 5-phosphate. D-Arabinose 5-phosphate <=> D-Ribulose 5-phosphate (R01530, EC 5.3.1.13). Catalysed by arabinose-5-phosphate isomerase: CJ263_01595.
2) D-Arabinose 5-phosphate <=> 3-Deoxy-D-manno-octulosonate 8-phosphate. 3-Deoxy-D-manno-octulosonate 8-phosphate + Orthophosphate <=> Phosphoenolpyruvate + D-Arabinose 5-phosphate + H2O (R03254, EC 2.5.1.55). Catalysed by 2-dehydro-3-deoxyphosphooctonate aldolase (KDO 8-P synthase): CJ263_03025.
3) 3-Deoxy-D-manno-octulosonate 8-phosphate <=> 3-Deoxy-D-manno-octulosonate. 3-Deoxy-D-manno-octulosonate 8-phosphate + H2O <=> 3-Deoxy-D-manno-octulosonate + Orthophosphate (R03350, EC 3.1.3.45). Catalysed by 3-deoxy-D-manno-octulosonate 8-phosphate phosphatase (KDO 8-P phosphatase): CJ263_19885.
4) 3-Deoxy-D-manno-octulosonate <=> CMP-3-deoxy-D-manno-octulosonate. CTP + 3-Deoxy-D-manno-octulosonate <=> Diphosphate + CMP-3-deoxy-D-manno-octulosonate (R03351, EC 2.7.7.38). Catalysed by 3-deoxy-manno-octulosonate cytidylyltransferase (CMP-KDO synthetase): kdsB (CJ263_15135).

Reaction sequence 25 (genes listed for only part of it):
1) L-Histidine <=> Urocanate. L-Histidine <=> Urocanate + Ammonia (R01168, EC 4.3.1.3). Catalysed by histidine ammonia-lyase: hutH (CJ263_05195), CJ263_06025.
2) Urocanate <=> 4-Imidazolone-5-propanoate. 4-Imidazolone-5-propanoate <=> Urocanate + H2O (R02914, EC 4.2.1.49). Catalysed by urocanate hydratase: CJ263_05205.
3) 4-Imidazolone-5-propanoate <=> N-Formimino-L-glutamate. 4-Imidazolone-5-propanoate + H2O <=> N-Formimino-L-glutamate (R02288, EC 3.5.2.7). Catalysed by imidazolonepropionase: CJ263_05200.
4) N-Formimino-L-glutamate <=> N-Formyl-L-glutamate. Reaction R02286. No gene is listed for this step.
5) N-Formyl-L-glutamate <=> L-Glutamate. Reaction R00525. No gene is listed for this step.
Alternative to steps 4-5: N-Formimino-L-glutamate <=> L-Glutamate. N-Formimino-L-glutamate + H2O <=> L-Glutamate + Formamide (R02285, EC 3.5.3.8). Catalysed by formiminoglutamase: hutG (CJ263_05210).

Reaction sequence 26:
1) Pyruvate <=> (R)-2-Methylmalate. Acetyl-CoA + Pyruvate + H2O <=> (R)-2-Methylmalate + CoA (R07399, EC 2.3.3.21). Catalysed by (R)-citramalate synthase: CJ263_20675.
2) (R)-2-Methylmalate <=> 2-Methylmaleate. (R)-2-Methylmalate <=> 2-Methylmaleate + H2O (R03896, EC 4.2.1.35). Catalysed by 3-isopropylmalate/(R)-2-methylmalate dehydratase large subunit: leuC (CJ263_20665); 3-isopropylmalate/(R)-2-methylmalate dehydratase small subunit: leuD (CJ263_20670).
3) 2-Methylmaleate <=> D-erythro-3-Methylmalate. 2-Methylmaleate + H2O <=> D-erythro-3-Methylmalate (R03898, EC 4.2.1.35). Catalysed by 3-isopropylmalate/(R)-2-methylmalate dehydratase large subunit: leuC; 3-isopropylmalate/(R)-2-methylmalate dehydratase small subunit: leuD.
4) D-erythro-3-Methylmalate <=> 2-Oxobutanoate. 2-Oxobutanoate + CO2 + NADH + H+ <=> D-erythro-3-Methylmalate + NAD+ (R00994, EC 1.1.1.85). Catalysed by 3-isopropylmalate dehydrogenase: leuB (CJ263_18380), leuB (CJ263_20680).

Reaction sequence 27:
1) Glycine + Lipoylprotein <=> [Protein]-S8-aminomethyldihydrolipoyllysine + CO2 (R03425, EC 1.4.4.2). Catalysed by glycine cleavage system P protein (glycine dehydrogenase): gcvP (CJ263_03825).
2) [Protein]-S8-aminomethyldihydrolipoyllysine + Tetrahydrofolate <=> Dihydrolipoylprotein + 5,10-Methylenetetrahydrofolate + Ammonia (R04125, EC 2.1.2.10). Catalysed by glycine cleavage system T protein (aminomethyltransferase): gcvT (CJ263_15175).
3) Dihydrolipoylprotein <=> Lipoylprotein. Dihydrolipoylprotein + NAD+ <=> Lipoylprotein + NADH + H+ (R03815, EC 1.8.1.4). Catalysed by dihydrolipoyl dehydrogenase: lpdA.
4) From the substrate of step 2: Glycine + Tetrahydrofolate <=> Ammonia + 5,10-Methylenetetrahydrofolate. Glycine + Tetrahydrofolate + NAD+ <=> 5,10-Methylenetetrahydrofolate + Ammonia + CO2 + NADH + H+ (R01221, EC 1.4.1.27). Catalysed by glycine cleavage system P protein (glycine dehydrogenase): gcvP; dihydrolipoyl dehydrogenase: lpdA; glycine cleavage system T protein (aminomethyltransferase): gcvT; glycine cleavage system H protein: gcvH (CJ263_04185).

Reaction sequence 28:
1) D-Galactose <=> alpha-D-Galactose (R10619, EC 5.1.3.3). Catalysed by aldose 1-epimerase: CJ263_01775, CJ263_02670, CJ263_05450.
2) alpha-D-Galactose <=> alpha-D-Galactose 1-phosphate. ATP + alpha-D-Galactose <=> ADP + alpha-D-Galactose 1-phosphate (R01092, EC 2.7.1.6). Catalysed by galactokinase: galK (CJ263_05435), galK (CJ263_19915).
3) alpha-D-Galactose 1-phosphate + UDP-glucose <=> UDP-alpha-D-galactose + D-Glucose 1-phosphate. UDP-glucose + alpha-D-Galactose 1-phosphate <=> D-Glucose 1-phosphate + UDP-alpha-D-galactose (R00955, EC 2.7.7.12). Catalysed by UDPglucose--hexose-1-phosphate uridylyltransferase: CJ263_05430.
4) UDP-alpha-D-galactose <=> UDP-glucose. UDP-glucose <=> UDP-alpha-D-galactose (R00291, EC 5.1.3.2). Catalysed by UDP-glucose 4-epimerase: galE (CJ263_04505), galE (CJ263_05425).

Reaction sequence 29:
1) 3-Methyl-2-oxobutanoic acid + Acetyl-CoA <=> alpha-Isopropylmalate. alpha-Isopropylmalate + CoA <=> Acetyl-CoA + 3-Methyl-2-oxobutanoic acid + H2O (R01213, EC 2.3.3.13). Catalysed by 2-isopropylmalate synthase: CJ263_18385.
2) alpha-Isopropylmalate => (2R,3S)-3-Isopropylmalate. alpha-Isopropylmalate <=> 2-Isopropylmaleate + H2O (R03968, EC 4.2.1.33). Catalysed by 3-isopropylmalate/(R)-2-methylmalate dehydratase large subunit: leuC; 3-isopropylmalate/(R)-2-methylmalate dehydratase small subunit: leuD. Then: (2R,3S)-3-Isopropylmalate <=> 2-Isopropylmaleate + H2O (R04001, EC 4.2.1.33). Catalysed by 3-isopropylmalate/(R)-2-methylmalate dehydratase large subunit: leuC; 3-isopropylmalate/(R)-2-methylmalate dehydratase small subunit: leuD.
3) (2R,3S)-3-Isopropylmalate <=> 4-Methyl-2-oxopentanoate. (2R,3S)-3-Isopropylmalate + NAD+ <=> (2S)-2-Isopropyl-3-oxosuccinate + NADH + H+ (R04426, EC 1.1.1.85). Catalysed by 3-isopropylmalate dehydrogenase: leuB. Then: 4-Methyl-2-oxopentanoate + CO2 <=> (2S)-2-Isopropyl-3-oxosuccinate (R01652). Non-enzymatic.

Reaction sequence 30 (genes listed for only part of it):
1) Acetyl-CoA <=> Malonyl-CoA. ATP + Acetyl-CoA + HCO3- <=> ADP + Orthophosphate + Malonyl-CoA (R00742, EC 6.4.1.2). Catalysed by acetyl-CoA carboxylase, biotin carboxylase subunit: accC (CJ263_08690); acetyl-CoA carboxylase carboxyl transferase subunit alpha: CJ263_01285; acetyl-CoA carboxylase carboxyl transferase subunit beta: CJ263_13725; acetyl-CoA carboxylase biotin carboxyl carrier protein: accB (CJ263_08685).
2) Malonyl-CoA <=> Malonyl-[acyl-carrier protein]. Malonyl-CoA + Acyl-carrier protein <=> CoA + Malonyl-[acyl-carrier protein] (R01626, EC 2.3.1.39). Catalysed by [acyl-carrier-protein] S-malonyltransferase: fabD (CJ263_04040).
3) From the substrate of step 1: Acetyl-CoA <=> Acetyl-[acyl-carrier protein]. Reaction R01624. No gene is listed for this step.
4) Acetyl-[acyl-carrier protein] + Malonyl-[acyl-carrier protein] <=> Acetoacetyl-[acp]. Reaction R04355 (CJ263_06040, CJ263_06100, CJ263_06120, fabF, CJ263_18650), as in step 1 of reaction sequence 1.
Alternative to steps 3-4: Acetyl-CoA + Malonyl-[acyl-carrier protein] <=> Acetoacetyl-[acp]. Acetyl-CoA + Malonyl-[acyl-carrier protein] <=> Acetoacetyl-[acp] + CoA + CO2 (R10707, EC 2.3.1.180). Catalysed by 3-oxoacyl-[acyl-carrier-protein] synthase III: CJ263_03830, CJ263_06060, CJ263_08680, CJ263_14575.

Reaction sequence 31:
1) D-Glucose 1-phosphate <=> dTDP-glucose. dTTP + D-Glucose 1-phosphate <=> Diphosphate + dTDP-glucose (R02328, EC 2.7.7.24). Catalysed by glucose-1-phosphate thymidylyltransferase: rfbA (CJ263_08170).
2) dTDP-glucose <=> dTDP-4-oxo-6-deoxy-D-glucose. dTDP-glucose <=> dTDP-4-oxo-6-deoxy-D-glucose + H2O (R06513, EC 4.2.1.46). Catalysed by dTDP-glucose 4,6-dehydratase: CJ263_08060, rfbB (CJ263_08175).
3) dTDP-4-oxo-6-deoxy-D-glucose <=> dTDP-4-dehydro-beta-L-rhamnose (R06514, EC 5.1.3.13). Catalysed by dTDP-4-dehydrorhamnose 3,5-epimerase: rfbC (CJ263_05090).
4) dTDP-4-dehydro-beta-L-rhamnose <=> dTDP-L-rhamnose. dTDP-L-rhamnose + NADP+ <=> dTDP-4-dehydro-beta-L-rhamnose + NADPH + H+ (R02777, EC 1.1.1.133). Catalysed by dTDP-4-dehydrorhamnose reductase: rfbD (CJ263_05085).

Reaction sequence 32:
1) Octanoyl-[acp] <=> [Lipoyl-carrier protein E2]-N6-octanoyl-L-lysine. Octanoyl-[acp] + Lipoyl-carrier protein E2 <=> [Lipoyl-carrier protein E2]-N6-octanoyl-L-lysine + Acyl-carrier protein (R12427, EC 2.3.1.181). Catalysed by lipoyl(octanoyl) transferase: CJ263_12750.
2) [Lipoyl-carrier protein E2]-N6-octanoyl-L-lysine <=> Enzyme N6-(dihydrolipoyl)lysine. [Lipoyl-carrier protein E2]-N6-octanoyl-L-lysine + [Fe-S] cluster scaffold protein carrying a [4Fe-4S]2+ cluster + 2 S-Adenosyl-L-methionine + 2 Reduced [2Fe-2S] ferredoxin + 8 H+ <=> Enzyme N6-(dihydrolipoyl)lysine + [Fe-S] cluster scaffold protein + 2 Hydrogen sulfide + 4 Fe2+ + 2 L-Methionine + 2 5'-Deoxyadenosine + 2 Oxidized [2Fe-2S] ferredoxin (R12423, EC 2.8.1.8). Catalysed by lipoyl synthase: lipA (CJ263_14020).
3) From the substrate of step 1: Octanoyl-[acp] <=> [Glycine cleavage system H]-N6-octanoyl-L-lysine. Octanoyl-[acp] + Glycine cleavage system H <=> [Glycine cleavage system H]-N6-octanoyl-L-lysine + Acyl-carrier protein (R12428, EC 2.3.1.181). Catalysed by lipoyl(octanoyl) transferase: CJ263_12750.
4) [Glycine cleavage system H]-N6-octanoyl-L-lysine <=> Dihydrolipoylprotein. [Glycine cleavage system H]-N6-octanoyl-L-lysine + [Fe-S] cluster scaffold protein carrying a [4Fe-4S]2+ cluster + 2 S-Adenosyl-L-methionine + 2 Reduced [2Fe-2S] ferredoxin + 8 H+ <=> Dihydrolipoylprotein + [Fe-S] cluster scaffold protein + 2 Hydrogen sulfide + 4 Fe2+ + 2 L-Methionine + 2 5'-Deoxyadenosine + 2 Oxidized [2Fe-2S] ferredoxin (R12424, EC 2.8.1.8). Catalysed by lipoyl synthase: lipA.

Reaction sequence 33:
1) L-Ornithine <=> L-Glutamate 5-semialdehyde. L-Ornithine + 2-Oxoglutarate <=> L-Glutamate 5-semialdehyde + L-Glutamate (R00667, EC 2.6.1.13). Catalysed by ornithine--oxo-acid transaminase: rocD (CJ263_01160).
2) L-Glutamate 5-semialdehyde <=> (S)-1-Pyrroline-5-carboxylate. L-Glutamate 5-semialdehyde <=> (S)-1-Pyrroline-5-carboxylate + H2O (R03314). Non-enzymatic.

Name of this pathway: Metabolic pathways - Maribacter cobaltidurans
KEGG pathway marb01100
